Lactobacillus casei strain P1 (Tjmoutinho/Lactobacillus): Primary bile acid biosynthesis
Organism: Lacticaseibacillus casei
6 reactions and 3 genes.
The model file names no subsystems; reactions are grouped by the subsystem or pathway that their identifiers have in BiGG, VMH, KEGG or MetaCyc, so a group may be only a fragment of its pathway.

- H2O + Taurochenodeoxycholate <=> Taurine + Chenodiol in the cytosol. chenodeoxycholoyltaurine amidohydrolase (EC 3.5.1.24, 3.5.1.74), encoded by 1582__SBML_DOTiSBML_DOT__peg_._57 or 1582__SBML_DOTiSBML_DOT__peg_._79.
- H2O + Taurocholate <=> Taurine + Cholate in the cytosol. Taurocholate amidohydrolase (EC 3.5.1.24), encoded by 1582__SBML_DOTiSBML_DOT__peg_._57 or 1582__SBML_DOTiSBML_DOT__peg_._79.
- H2O + Glycocholate <=> Glycine + Cholate in the cytosol. Glycocholate amidohydrolase (EC 3.5.1.24), encoded by 1582__SBML_DOTiSBML_DOT__peg_._57 or 1582__SBML_DOTiSBML_DOT__peg_._79.
- H2O + Glycochenodeoxycholate <=> Glycine + Chenodiol in the cytosol. Glycochenodeoxycholate amidohydrolase (EC 3.5.1.24), encoded by 1582__SBML_DOTiSBML_DOT__peg_._57 or 1582__SBML_DOTiSBML_DOT__peg_._79.
- Propionyl-CoA + Choloyl-CoA <=> CoA + 3alpha,7alpha,12alpha-Trihydroxy-5beta-24-oxocholestanoyl-CoA in the cytosol. 3alpha,7alpha,12alpha-trihydroxy-5beta-cholanoyl-CoA:propanoyl-CoA C-acyltransferase (EC 2.3.1.176), encoded by 1582__SBML_DOTiSBML_DOT__peg_._2164.
- Propionyl-CoA + Chenodeoxycholoyl-CoA <=> CoA + 3alpha,7alpha-Dihydroxy-5beta-24-oxocholestanoyl-CoA in the cytosol. Propanoyl-CoA:acetyl-CoA C-acyltransferase (EC 2.3.1.176), encoded by 1582__SBML_DOTiSBML_DOT__peg_._2164.

Genes: 1582__SBML_DOTiSBML_DOT__peg_._57, 1582__SBML_DOTiSBML_DOT__peg_._79, 1582__SBML_DOTiSBML_DOT__peg_._2164